Vitamin B6 metabolism in an organism or community that the file does not name
Subsystem of Model Exported from COBRA Toolbox (emilpaulitz/PCM), a genome-scale metabolic model of an organism or community that the file does not name. It holds 9 reactions and 3 genes.

1. pyridoxamine-5'-phosphate:oxygen oxidoreductase (deaminating) (R00277), EC 1.4.3.5
   H2O, water + O2, oxygen + H+, proton + Pyridoxamine phosphate → Ammonia + Hydrogen peroxide + Pyridoxal phosphate  (chloroplast)
   Genes: At5g49970
   Note: Imported from aragem model, gpr from Uniprot

2. pyridoxal-5'-phosphate phosphohydrolase (R00173), EC 3.1.3.74
   H2O, water + Pyridoxal phosphate ⇌ Orthophosphate + 2 H+, proton + Pyridoxal  (chloroplast)
   Genes: At2g33255

3. pyridoxine:NADP+ 4-oxidoreductase (R01708), EC 1.1.1.65
   NADP+ + Pyridoxine ⇌ NADPH + H+, proton + Pyridoxal  (chloroplast)
   Genes: At5g53580
   Note: Imported from aragem model, gpr from Uniprot

4. ATP:pyridoxal 5'-phosphotransferase (R00174), EC 2.7.1.35
   Adenosine 5-triphosphate + H+, proton + Pyridoxal → Adenosine 5-diphosphate + Pyridoxal phosphate  (chloroplast)
   Note: Imported from aragem model, gpr from Uniprot

5. ATP:pyridoxine 5'-phosphotransferase (R01909), EC 2.7.1.35
   Adenosine 5-triphosphate + H+, proton + Pyridoxine → Adenosine 5-diphosphate + Pyridoxine phosphate  (chloroplast)
   Note: Imported from aragem model, gpr from Uniprot

6. pyridoxine 5'-phosphate:oxygen oxidoreductase (R00278), EC 1.4.3.5
   O2, oxygen + Pyridoxine phosphate → Hydrogen peroxide + Pyridoxal phosphate  (chloroplast)
   Genes: At5g49970
   Note: Imported from aragem model, gpr from Uniprot

7. pyridoxine-5'-phosphate phosphohydrolase (R01911), EC 3.1.3.74
   H2O, water + Pyridoxine phosphate → Orthophosphate + 2 H+, proton + Pyridoxine  (chloroplast)
   Note: Imported from aragem model, gpr from Uniprot

8. ATP:pyridoxal 5'-phosphotransferase (R02493), EC 2.7.1.35
   Adenosine 5-triphosphate + H+, proton + Pyridoxamine → Adenosine 5-diphosphate + Pyridoxamine phosphate  (chloroplast)
   Note: Imported from aragem model, gpr from Uniprot

9. pyridoxamine:oxygen oxidoreductase (deaminating) (R01710), EC 1.4.3.5
   H2O, water + O2, oxygen + H+, proton + Pyridoxamine ⇌ Ammonia + Hydrogen peroxide + Pyridoxal  (chloroplast)
   Genes: At5g49970